AGORA 1.03 Pseudomonas monteilii QM: Reactions with no subsystem
Organism: Pseudomonas monteilii QM
18 reactions and 36 genes.

reaction | equation | compartment | EC | gene rule | PMID
ATPS4: ATP synthase (four protons for one ATP) | ADP [cytosol] + 4 H+ [extracellular space] + phosphate [cytosol] → ATP [cytosol] + H2O [cytosol] + 3 H+ [cytosol] | several | - | 1123524.3.peg.1829 and 1123524.3.peg.1830 and 1123524.3.peg.1831 and 1123524.3.peg.1832 and 1123524.3.peg.1833 and 1123524.3.peg.1834 and 1123524.3.peg.1835 and 1123524.3.peg.1836 | -
CYTBD: cytochrome oxidase bd (ubiquinol-8: 2 protons) | 2 H+ [cytosol] + 0.5 O2 [cytosol] + Ubiquinol-8 [cytosol] → H2O [cytosol] + 2 H+ [extracellular space] + Ubiquinone-8 [cytosol] | several | - | 1123524.3.peg.2705 and 1123524.3.peg.2706 and 1123524.3.peg.2707 | -
FDH2: formate dehydrogenase (quinone-8: 2 protons) | Formate [cytosol] + 3 H+ [cytosol] + Ubiquinone-8 [cytosol] → CO2 [cytosol] + 2 H+ [extracellular space] + Ubiquinol-8 [cytosol] | several | 1.2.2.1 | (g.24403.CDS.4593 or g.24403.CDS.4719) and (g.24403.CDS.4832) and (g.24403.CDS.4806) | -
FDMO: FMNH2-dependent monooxygenase | Reduced FMN + Isethionic acid + O2 → FMN + glycolaldehyde + H2O + H+ + Sulfite | cytosol | 1.14.14.5 | g.24403.CDS.3721 or g.24403.CDS.3941 | -
FDMO2: FMNH2-dependent monooxygenase (methanesulfonate) | Reduced FMN + methanesulfonate + O2 → formaldehyde + FMN + H2O + H+ + Sulfite | cytosol | 1.14.14.34, 1.14.14.5, 1.14.14. | g.24403.CDS.3941 or g.24403.CDS.3721 | -
FDMO3: FMNH2-dependent monooxygenase (ethanesulfonate) | ethanesulfonate + Reduced FMN + O2 → acetaldehyde + FMN + H2O + H+ + Sulfite | cytosol | - | g.24403.CDS.3721 or g.24403.CDS.3941 | -
FDMO4: FMNH2-dependent monooxygenase (butanesulfonate) | butanesulfonate + Reduced FMN + O2 → Butanal + FMN + H2O + H+ + Sulfite | cytosol | 1.14.14.5 | g.24403.CDS.3941 or g.24403.CDS.3721 | -
FDMO5: FMN-dependent monooxygenase (hexanesulfonate) | Reduced FMN + hexanesulfonate + O2 → FMN + H2O + H+ + hexanal + Sulfite | cytosol | - | g.24403.CDS.3721 or g.24403.CDS.3941 | -
FDMO6: FMNH2-dependent monooxygenase (sulfoacetate) | Reduced FMN + O2 + sulfoacetate → FMN + glyoxylate + H2O + H+ + Sulfite | cytosol | - | g.24403.CDS.3941 or g.24403.CDS.3721 | -
FRDOr: ferredoxin oxidoreductase | Reduced ferredoxin + NADP+ ⇌ Oxidized ferredoxin + H+ + NADPH | cytosol | - | g.24403.CDS.4448 or g.24403.CDS.2007 | -
NADH5: NADH dehydrogenase (ubiquinone-8 ) | H+ + NADH + Ubiquinone-8 → NAD+ + Ubiquinol-8 | cytosol | - | g.24403.CDS.2544 or g.24403.CDS.3688 | -
NADH6: NADH dehydrogenase (ubiquinone-8 & 3.5 protons) | 4.5 H+ [cytosol] + NADH [cytosol] + Ubiquinone-8 [cytosol] → 3.5 H+ [extracellular space] + NAD+ [cytosol] + Ubiquinol-8 [cytosol] | several | 1.6.5.3 | (g.24403.CDS.28) and (g.24403.CDS.156) and (g.24403.CDS.391) and (g.24403.CDS.198) and (g.24403.CDS.830) and (g.24403.CDS.461) and (g.24403.CDS.16) and (g.24403.CDS.572) and (g.24403.CDS.466) and (g.24403.CDS.979) and (g.24403.CDS.572) and (g.24403.CDS.835) and (g.24403.CDS.634) and (g.24403.CDS.469) | -
NADH9: NADH dehydrogenase (demethylmenaquinone-8 & 0 protons) | 2-Demethylmenaquinone 8 + H+ + NADH → 2-Demethylmenaquinol 8 + NAD+ | cytosol | - | g.24403.CDS.3688 or g.24403.CDS.2544 | -
NTRIR2x: nitrite Reductase (NADH) | 5 H+ + 3 NADH + Nitrite → 2 H2O + 3 NAD+ + Ammonium | cytosol | 1.7.1.15, 1.7.1.4 | 1123524.3.peg.4818 and 1123524.3.peg.4819 | -
NTRIR2y: Nitrite reductase (NADP) | 5 H+ + 3 NADPH + Nitrite → 2 H2O + 3 NADP+ + Ammonium | cytosol | 1.7.1.4 | 1123524.3.peg.4818 and 1123524.3.peg.4819 | -
CYTBD2: cytochrome oxidase bd (menaquinol-8: 2 protons) | 2 H+ [cytosol] + Menaquinol 8 [cytosol] + 0.5 O2 [cytosol] → H2O [cytosol] + 2 H+ [extracellular space] + Menaquinone 8 [cytosol] | several | - | 1123524.3.peg.2705 and 1123524.3.peg.2706 and 1123524.3.peg.2707 | -
NADH10: NADH dehydrogenase (menaquinone-8 & 0 protons) | H+ + Menaquinone 8 + NADH → Menaquinol 8 + NAD+ | cytosol | - | g.24403.CDS.2544 or g.24403.CDS.3688 | -
biomass445 | 0.0030965 10-Formyltetrahydrofolate + 0.0030965 2-Demethylmenaquinone 8 + 0.0030965 5-Methyltetrahydrofolate + 0.0030965 acyl carrier protein + 0.025011 Peptidoglycan polymer (n subunits) + 0.0030965 Adenosylcobalamin + 0.42793 L-alanine + 0.0030965 S-Adenosyl-L-methionine + 0.2467 L-argininium(1+) + 0.20083 L-asparagine + 0.20083 L-aspartate(1-) + 40.1102 ATP + 0.0030965 calcium(2+) + 0.0030965 Chloride + 0.010648 cardiolipin (tetraoctadecanoyl, n-C18:0) + 0.010648 cardiolipin (14-methyl-hexadecanoyl, anteiso-C17) + 0.010648 cardiolipin (15-methyl-hexadecanoyl, iso-C17) + 0.0030965 CoA + 0.0030965 Co2+ + 0.025011 core oligosaccharide lipid A + 0.084104 CTP + 0.0030965 Cu2+ + 0.076146 L-cysteine + 0.012235 dATP + 0.019803 dCTP + 0.019803 dGTP + DNA replication + 0.012235 dTTP + 0.0030965 FAD + 0.0030965 Fe2+ + 0.0030965 Fe3+ + 0.21909 L-glutamine + 0.21909 L-glutamate(1-) + 0.50987 Glycine + 0.0030965 Reduced glutathione + 0.13541 GTP + 35.5403 H2O + 0.079264 L-histidine + 0.2418 L-isoleucine + 0.0030965 potassium + 0.37539 L-leucine + 0.28544 L-lysinium(1+) + 0.1278 L-methionine + 0.0030965 magnesium + 0.0030965 Mn2+ + 0.0030965 Menaquinone 8 + 0.0030965 NAD+ + 0.0030965 NADP+ + 0.010648 phosphatidylethanolamine (dioctadecanoyl, n-C18:0) + 0.010648 Phosphatidylethanolamine (14-methyl-hexadecanoyl, anteiso-C17) + 0.010648 Phosphatidylethanolamine (15-methyl-hexadecanoyl, iso-C17) + 0.010648 Phosphatidylglycerol (dioctadecanoyl, n-C18:0) + 0.010648 Phosphatidylglycerol (14-methyl-hexadecanoyl, anteiso-C17) + 0.010648 Phosphatidylglycerol (15-methyl-hexadecanoyl, iso-C17) + 0.15452 L-phenylalanine + 0.0030965 Protoheme + 0.18435 L-proline + Protein biosynthesis + 0.0030965 Putrescine + 0.0030965 Pyridoxal 5-phosphate + 0.0030965 Ubiquinone-8 + 0.0030965 Riboflavin + RNA transcription + 0.17946 L-serine + 0.0030965 Siroheme + 0.0030965 sulfate + 0.0030965 Spermidine + 0.0030965 5,6,7,8-Tetrahydrofolate + 0.0030965 Thiamine diphosphate + 0.21107 L-threonine + 0.047202 L-tryptophan + 0.12068 L-tyrosine + 0.025011 Undecaprenyl diphosphate + 0.090832 UTP + 0.35223 L-valine + 0.0030965 Zinc → 0.025011 Peptidoglycan polymer (n-1 subunits) + 40 ADP + 0.0030965 apoprotein + Produced biomass + 0.0030965 Cobinamide + 0.0030965 5,6-Dimethylbenzimidazole + 40 H+ + 39.9969 phosphate + 0.48459 Diphosphate | cytosol | - | - | -